Generic genome-scale metabolic model of Homo sapiens (QuantitativeBiology/ai-hackathon-humangem): Fatty acid biosynthesis (even-chain)
Organism: Homo sapiens
32 reactions and 6 genes.

1. fatty-acid synthase system (acetyl-[ACP]) (MAR02152), EC 2.3.1.85, 2.3.1.179
   acetyl-[ACP] + H+ + malonyl-[ACP] => [ACP] + acetoacetyl-[ACP] + CO2  (cytosol)
   Genes: OXSM or FASN
   Evidence: PMID 11750882, 4452359, 6137188, 7567999, 7834997, 8962082

2. (3R)-3-hydroxybutanoyl-[acyl-carrier protein]:NADP+ oxidoreductase (MAR02153), EC 2.3.1.85, 2.3.1.86, 1.1.1.100
   acetoacetyl-[ACP] + H+ + NADPH => (R)-3-hydroxybutanoyl-[ACP] + NADP+  (cytosol)
   Genes: FASN
   Evidence: PMID 11750882, 4452359, 6137188, 7567999, 7834997, 8962082

3. (3R)-3-hydroxybutanoyl-[acyl-carrier-protein] hydro-lyase (MAR02154), EC 2.3.1.85, 4.2.1.59
   (R)-3-hydroxybutanoyl-[ACP] => but-2-enoyl-[ACP] + H2O  (cytosol)
   Genes: FASN
   Evidence: PMID 6137188, 8962082

4. butyryl-[acp]:NADP+ trans-2-oxidoreductase (MAR02155), EC 2.3.1.85, 1.3.1.39
   but-2-enoyl-[ACP] + H+ + NADPH => butyryl-[ACP] + NADP+  (cytosol)
   Genes: PECR or MECR or FASN

5. fatty-acid synthase system (butyryl-[ACP]) (MAR02156), EC 2.3.1.85, 2.3.1.41, 2.3.1.179
   butyryl-[ACP] + H+ + malonyl-[ACP] => [ACP] + 3-oxohexanoyl-[ACP] + CO2  (cytosol)
   Genes: OXSM or FASN
   Evidence: PMID 11750882, 4452359, 6137188, 7567999, 7834997, 8962082

6. (3R)-3-hydroxyhexanoyl-[acyl-carrier-protein]:NADP+ oxidoreductase (MAR02157), EC 2.3.1.85, 2.3.1.86, 1.1.1.100
   3-oxohexanoyl-[ACP] + H+ + NADPH => D-3-hydroxyhexanoyl-[ACP] + NADP+  (cytosol)
   Genes: FASN
   Evidence: PMID 11750882, 4452359, 6137188, 7567999, 7834997, 8962082

7. (3R)-3-hydroxybutanoyl-[acyl-carrier-protein] hydro-lyase (MAR02158), EC 2.3.1.85, 4.2.1.59
   D-3-hydroxyhexanoyl-[ACP] => (2E)-hexenoyl-[ACP] + H2O  (cytosol)
   Genes: FASN
   Evidence: PMID 7567999

8. hexanoyl-[acp]:NADP+ trans-2-oxidoreductase (MAR02159), EC 2.3.1.85, 1.3.1.39
   (2E)-hexenoyl-[ACP] + H+ + NADPH => hexanoyl-[ACP] + NADP+  (cytosol)
   Genes: FASN
   Evidence: PMID 7567999

9. fatty-acid synthase system (hexanoyl-[ACP]) (MAR02160), EC 2.3.1.85, 2.3.1.41, 2.3.1.179
   H+ + hexanoyl-[ACP] + malonyl-[ACP] => [ACP] + 3-oxooctanoyl-[ACP] + CO2  (cytosol)
   Genes: OXSM or FASN
   Evidence: PMID 11750882, 4452359, 6137188, 7567999, 7834997, 8962082

10. (3R)-3-hydroxyoctanoyl-[acyl-carrier-protein]:NADP+ oxidoreductase (MAR02161), EC 2.3.1.85, 2.3.1.86, 1.1.1.100
   3-oxooctanoyl-[ACP] + H+ + NADPH => (R)-3-hydroxyoctanoyl-[ACP] + NADP+  (cytosol)
   Genes: FASN
   Evidence: PMID 11750882, 4452359, 6137188, 7567999, 7834997, 8962082

11. (3R)-3-hydroxyoctanoyl-[acyl-carrier-protein] hydro-lyase (MAR02162), EC 2.3.1.85, 4.2.1.59
   (R)-3-hydroxyoctanoyl-[ACP] => (2E)-octenoyl-[ACP] + H2O  (cytosol)
   Genes: FASN
   Evidence: PMID 7567999

12. octanoyl-[acp]:NADP+ trans-2-oxidoreductase (MAR02163), EC 2.3.1.85, 1.3.1.39
   (2E)-octenoyl-[ACP] + H+ + NADPH => NADP+ + octanoyl-[ACP]  (cytosol)
   Genes: FASN
   Evidence: PMID 7567999

13. fatty-acid synthase system (malonyl-[ACP]) (MAR02164), EC 2.3.1.85, 2.3.1.41, 2.3.1.179
   H+ + malonyl-[ACP] + octanoyl-[ACP] => [ACP] + 3-oxodecanoyl-[ACP] + CO2  (cytosol)
   Genes: OXSM or FASN
   Evidence: PMID 11750882, 4452359, 6137188, 7567999, 7834997, 8962082

14. (3R)-3-hydroxydecanoyl-[acyl-carrier-protein]:NADP+ oxidoreductase (MAR02165), EC 2.3.1.85, 2.3.1.86, 1.1.1.100
   3-oxodecanoyl-[ACP] + H+ + NADPH => (R)-3-hydroxydecanoyl-[ACP] + NADP+  (cytosol)
   Genes: FASN
   Evidence: PMID 11750882, 4452359, 6137188, 7567999, 7834997, 8962082

15. (3R)-3-hydroxydecanoyl-[acyl-carrier-protein] hydro-lyase (MAR02166), EC 2.3.1.85, 4.2.1.59
   (R)-3-hydroxydecanoyl-[ACP] => (2E)-decenoyl-[ACP] + H2O  (cytosol)
   Genes: FASN
   Evidence: PMID 7567999

16. decanoyl-[acp]:NADP+ trans-2-oxidoreductase (MAR02167), EC 2.3.1.85, 1.3.1.39
   (2E)-decenoyl-[ACP] + H+ + NADPH => decanoyl-[ACP] + NADP+  (cytosol)
   Genes: FASN
   Evidence: PMID 7567999

17. fatty-acid synthase system (decanoyl-[ACP]) (MAR02168), EC 2.3.1.85, 2.3.1.41, 2.3.1.179
   decanoyl-[ACP] + H+ + malonyl-[ACP] => [ACP] + 3-oxododecanoyl-[ACP] + CO2  (cytosol)
   Genes: OXSM or FASN
   Evidence: PMID 11750882, 4452359, 6137188, 7567999, 7834997, 8962082

18. (3R)-3-hydroxydodecanoyl-[acyl-carrier-protein]:NADP+ oxidoreductase (MAR02169), EC 2.3.1.85, 2.3.1.86, 1.1.1.100
   3-oxododecanoyl-[ACP] + H+ + NADPH => D-3-hydroxydodecanoyl-[ACP] + NADP+  (cytosol)
   Genes: FASN
   Evidence: PMID 11750882, 4452359, 6137188, 7567999, 7834997, 8962082

19. (3R)-3-hydroxydodecanoyl-[acyl-carrier-protein] hydro-lyase (MAR02170), EC 2.3.1.85, 4.2.1.59
   D-3-hydroxydodecanoyl-[ACP] => (2E)-dodecenoyl-[ACP] + H2O  (cytosol)
   Genes: FASN
   Evidence: PMID 7567999

20. dodecanoyl-[acp]:NADP+ trans-2-oxidoreductase (MAR02171), EC 2.3.1.85, 1.3.1.39
   (2E)-dodecenoyl-[ACP] + H+ + NADPH => dodecanoyl-[ACP] + NADP+  (cytosol)
   Genes: FASN
   Evidence: PMID 7567999

21. fatty-acid synthase system (dodecanoyl-[ACP]) (MAR02173), EC 2.3.1.85, 2.3.1.41, 2.3.1.179
   dodecanoyl-[ACP] + H+ + malonyl-[ACP] => [ACP] + 3-oxotetradecanoyl-[ACP] + CO2  (cytosol)
   Genes: OXSM or FASN
   Evidence: PMID 11750882, 4452359, 6137188, 7567999, 7834997, 8962082

22. (3R)-3-hydroxytetradecanoyl-[acyl-carrier-protein]:NADP+ oxidoreductase (MAR02174), EC 2.3.1.85, 2.3.1.86, 1.1.1.100
   3-oxotetradecanoyl-[ACP] + H+ + NADPH <=> HMA + NADP+  (cytosol)
   Genes: FASN
   Evidence: PMID 11750882, 4452359, 6137188, 7567999, 7834997, 8962082

23. (3R)-3-hydroxytetradecanoyl-[acyl-carrier-protein] hydro-lyase (MAR02175), EC 2.3.1.85, 4.2.1.59
   HMA => (2E)-tetradecenoyl-[ACP] + H2O  (cytosol)
   Genes: FASN
   Evidence: PMID 7567999

24. tetradecanoyl-[acp]:NADP+ trans-2-oxidoreductase (MAR02176), EC 2.3.1.85, 1.3.1.39
   (2E)-tetradecenoyl-[ACP] + H+ + NADPH => NADP+ + tetradecanoyl-[ACP]  (cytosol)
   Genes: FASN
   Evidence: PMID 7567999

25. fatty-acid synthase system (malonyl-[ACP]) (MAR02178), EC 2.3.1.85, 2.3.1.41, 2.3.1.179
   H+ + malonyl-[ACP] + tetradecanoyl-[ACP] => [ACP] + 3-oxohexadecanoyl-[ACP] + CO2  (cytosol)
   Genes: OXSM or FASN
   Evidence: PMID 11750882, 4452359, 6137188, 7567999, 7834997, 8962082

26. (3R)-3-hydroxypalmitoyl-[acyl-carrier-protein]:NADP+ oxidoreductase (MAR02179), EC 2.3.1.85, 2.3.1.86, 1.1.1.100
   3-oxohexadecanoyl-[ACP] + H+ + NADPH => (R)-3-hydroxypalmitoyl-[ACP] + NADP+  (cytosol)
   Genes: FASN
   Evidence: PMID 11750882, 4452359, 6137188, 7567999, 7834997, 8962082

27. (3R)-3-hydroxypalmitoyl-[acyl-carrier-protein] hydro-lyase (MAR02180), EC 2.3.1.85, 4.2.1.59
   (R)-3-hydroxypalmitoyl-[ACP] => (2E)-hexadecenoyl-[ACP] + H2O  (cytosol)
   Genes: FASN
   Evidence: PMID 7567999

28. hexadecanoyl-[acp]:NADP+ trans-2-oxidoreductase (MAR02181), EC 2.3.1.85, 1.3.1.39
   (2E)-hexadecenoyl-[ACP] + H+ + NADPH => hexadecanoyl-[ACP] + NADP+  (cytosol)
   Genes: FASN
   Evidence: PMID 7567999

29. acetyl-CoA:carbon-dioxide ligase (ADP-forming) (MAR04295), EC 6.4.1.2
   acetyl-CoA + carboxybiotin-carboxyl-carrier => apoC-lys_btn + malonyl-CoA  (mitochondria)
   Genes: ACACB
   Evidence: PMID 10677481, 16721829, 17126822, 235695, 24055, 6116153, 6116159, 6116163, 6138355, 7732023, 9099716

30. MAR20112, EC 6.4.1.2
   apoC-lys_btn + ATP + HCO3- => ADP + carboxybiotin-carboxyl-carrier + H+ + Pi  (mitochondria)
   Genes: ACACB
   Evidence: PMID 10677481, 16721829, 17126822, 235695, 24055, 6116153, 6116159, 6116163, 6138355, 7732023, 9099716

31. biotin-carboxyl-carrier-protein:carbon-dioxide ligase (ADP-forming) (MAR07672), EC 6.3.4.14
   apoC-lys_btn + ATP + HCO3- => ADP + carboxybiotin-carboxyl-carrier + H+ + Pi  (cytosol)
   Genes: ACACA

32. carboxybiotin-carboxyl-carrier-protein:acetyl-CoA carboxytransferase (MAR07673), EC 6.4.1.2
   acetyl-CoA + carboxybiotin-carboxyl-carrier => apoC-lys_btn + malonyl-CoA  (cytosol)
   Genes: ACACA

Genes: OXSM, FASN, PECR, MECR, ACACB, ACACA